One subsystem of Path2Models BMID000000140229, a genome-scale metabolic model of Corynebacterium diphtheriae (strain VA01): 38 reactions and 49 genes.
The model assigns no subsystems; reactions are grouped by the KEGG pathway of their KEGG reaction, so a group may be only a fragment of its pathway. Arrows are two-way because the pipeline did not curate directions.

- CoA + acetyl phosphate(2-) ⇌ acetyl-CoA(4-) + phosphate in the intracellular. acetyl-CoA:phosphate acetyltransferase (EC 2.3.1.8), encoded by CDVA01_1884 or MetaCyc_GHYD_1940_MONOMER.
- H2O + acetyl-CoA(4-) + 3-methyl-2-oxobutanoate ⇌ H(+) + CoA + (2S)-2-isopropylmalate(2-) in the intracellular. acetyl-CoA:3-methyl-2-oxobutanoate C-acetyltransferase (thioester-hydrolysing, carboxymethyl-forming) (EC 2.3.3.13, 4.1.3.12), encoded by CDVA01_0167 or MetaCyc_GHYD_179_MONOMER.
- CoA + pyruvate ⇌ acetyl-CoA(4-) + formate in the intracellular. Acetyl-CoA:formate C-acetyltransferase (EC 1.97.1.4, 2.3.1.54), encoded by CDVA01_0273 or CDVA01_0260 or CDVA01_0533 or CDVA01_1547 or MetaCyc_GHYD_286_MONOMER or MetaCyc_GHYD_287_MONOMER.
- H(+) + malonyl-CoA(5-) + ADP + phosphate ⇌ acetyl-CoA(4-) + ATP + bicarbonate in the intracellular. Acetyl-CoA:carbon-dioxide ligase (ADP-forming) (EC 6.4.1.2), encoded by CDVA01_0673 or CDVA01_0537.
- pyruvate + ATP + bicarbonate ⇌ H(+) + oxaloacetate + ADP + phosphate in the intracellular. Pyruvate:carbon-dioxide ligase (ADP-forming) (EC 6.4.1.1), encoded by CDVA01_0534 or CDVA01_0621 or MetaCyc_GHYD_552_MONOMER.
- H(+) + oxaloacetate + GTP ⇌ CO(2) + GDP(2-) + phosphoenolpyruvate in the intracellular. GTP:oxaloacetate carboxy-lyase (adding GTP;phosphoenolpyruvate-forming) (EC 4.1.1.32), encoded by CDVA01_1989 or CDVA01_0995 or MetaCyc_GHYD_1024_MONOMER or MetaCyc_GHYD_2049_MONOMER.
- H(+) + H(+) + pyruvate + Thiamine diphosphate ⇌ CO(2) + 2-Hydroxyethyl-ThPP in the intracellular. pyruvate:thiamin diphosphate acetaldehydetransferase (decarboxylating) (EC 1.2.4.1, 2.2.1.6, 4.1.1.1), encoded by CDVA01_1547 or CDVA01_0971 or CDVA01_0972 or CDVA01_0260 or CDVA01_0533 or MetaCyc_GHYD_1586_MONOMER or MetaCyc_GHYD_1845_MONOMER.
- H(+) + [Dihydrolipoyllysine-residue acetyltransferase] S-acetyldihydrolipoyllysine + Thiamine diphosphate ⇌ 2-Hydroxyethyl-ThPP + Enzyme N6-(lipoyl)lysine in the intracellular. R03270 (EC 1.2.4.1), encoded by CDVA01_1547 or CDVA01_0260 or CDVA01_0533.
- H(+) + NADH(2-) + Enzyme N6-(lipoyl)lysine ⇌ dihydrolipoylprotein + NAD(+) in the intracellular. enzyme N6-(dihydrolipoyl)lysine:NAD+ oxidoreductase (EC 1.8.1.4), encoded by CDVA01_0260 or CDVA01_0533 or CDVA01_1512 or CDVA01_1547.
- dihydrolipoylprotein + acetyl-CoA(4-) ⇌ CoA + [Dihydrolipoyllysine-residue acetyltransferase] S-acetyldihydrolipoyllysine in the intracellular. acetyl-CoA:enzyme N6-(dihydrolipoyl)lysine S-acetyltransferase (EC 2.3.1.12), encoded by CDVA01_0260 or CDVA01_0533 or CDVA01_1547.
- H(+) + NADH(2-) + pyruvate ⇌ (S)-lactate + NAD(+) in the intracellular. (S)-Lactate:NAD+ oxidoreductase (EC 1.1.1.27), encoded by CDVA01_0320 or CDVA01_2061 or MetaCyc_GHYD_334_MONOMER or MetaCyc_GHYD_2121_MONOMER.
- 2 H(+) + pyruvate + 2 ferrocytochrome c ⇌ (S)-lactate + 2 ferricytochrome c in the intracellular. (S)-Lactate:ferricytochrome-c 2-oxidoreductase (EC 1.1.2.3), encoded by CDVA01_0320 or CDVA01_2061.
- pyruvate + (S)-malate ⇌ (S)-lactate + oxaloacetate in the intracellular. (S)-Lactate:oxaloacetate oxidoreductase (EC 1.1.99.7), encoded by CDVA01_0320 or CDVA01_2061.
- H2O + (S)-lactaldehyde + NAD(+) ⇌ 2 H(+) + NADH(2-) + (S)-lactate in the intracellular. (S)-lactaldehyde:NAD+ oxidoreductase (EC 1.2.1.-, 1.2.1.21, 1.2.1.22), encoded by MetaCyc_GHYD_2072_MONOMER.
- H(+) + NADH(2-) + oxaloacetate ⇌ NAD(+) + (S)-malate in the intracellular. (S)-malate:NAD+ oxidoreductase (EC 1.1.1.299, 1.1.1.37, 1.1.1.38), encoded by CDVA01_1659.
- H2O + fumarate(2-) ⇌ (S)-malate in the intracellular. (S)-malate hydro-lyase (fumarate-forming) (EC 4.2.1.2), encoded by CDVA01_0811 or MetaCyc_GHYD_836_MONOMER.
- H(+) + FAD + (S)-malate ⇌ H(+) + FADH2 + oxaloacetate in the intracellular. (S)-Malate:(acceptor) oxidoreductase (EC 1.1.5.4, 1.1.99.16), encoded by CDVA01_1375.
- H(+) + CO(2) + phosphoenolpyruvate + IDP ⇌ ITP(3-) + oxaloacetate in the intracellular. ITP:oxaloacetate carboxy-lyase (adding ITP; phosphoenolpyruvate-forming) (EC 4.1.1.32, 4.1.1.49), encoded by CDVA01_1989 or CDVA01_0995.
- H(+) + oxaloacetate + phosphate ⇌ CO(2) + H2O + phosphoenolpyruvate in the intracellular. phosphate:oxaloacetate carboxy-lyase (adding phosphate;phosphoenolpyruvate-forming) (EC 4.1.1.31), encoded by CDVA01_0995 or CDVA01_1989.
- H(+) + oxaloacetate ⇌ CO(2) + pyruvate in the intracellular. oxaloacetate carboxy-lyase (pyruvate-forming) (EC 1.1.1.38, 1.1.1.40, 4.1.1.-, 4.1.1.3), encoded by CDVA01_0621 or CDVA01_0534 or MetaCyc_GHYD_640_MONOMER or MetaCyc_GHYD_1011_MONOMER.
- H2O + pyruvate + Ubiquinone ⇌ CO(2) + acetate + Ubiquinol in the intracellular. pyruvate:ubiquinone oxidoreductase (EC 1.2.5.1), encoded by CDVA01_1789.
- acetyl phosphate(2-) + ADP ⇌ acetate + ATP in the intracellular. ATP:acetate phosphotransferase (EC 2.7.2.1, 2.7.2.15), encoded by CDVA01_1883 or MetaCyc_GHYD_1939_MONOMER.
- H2O + acetyl phosphate(2-) ⇌ H(+) + acetate + phosphate in the intracellular. Acetyl phosphate phosphohydrolase (EC 3.6.1.7), encoded by CDVA01_1416.
- acetyl phosphate(2-) + phosphate ⇌ diphosphate(3-) + acetate in the intracellular. diphosphate:acetate phosphotransferase (EC 2.7.2.12), encoded by CDVA01_1883.
- H2O + NADP(+) + acetaldehyde ⇌ 2 H(+) + acetate + NADPH in the intracellular. Acetaldehyde:NADP+ oxidoreductase (EC 1.2.1.3, 1.2.1.4, 1.2.1.5), no gene assigned.
- H2O + acetaldehyde + NAD(+) ⇌ 2 H(+) + NADH(2-) + acetate in the intracellular. Acetaldehyde:NAD+ oxidoreductase (EC 1.17.1.4, 1.2.1.18, 1.2.1.19, 1.2.1.21, 1.2.1.22, 1.2.1.24, 1.2.1.28, 1.2.1.3, 1.2.1.31, 1.2.1.32, 1.2.1.36, 1.2.1.39, 1.2.1.41, 1.2.1.46, 1.2.1.47, 1.2.1.48, 1.2.1.5, 1.2.1.69, 1.2.1.8, 1.5.1.12), encoded by MetaCyc_GHYD_1991_MONOMER or MetaCyc_GHYD_2214_MONOMER.
- H(+) + NADH(2-) + pyruvate ⇌ (R)-lactate + NAD(+) in the intracellular. (R)-Lactate:NAD+ oxidoreductase (EC 1.1.1.28), encoded by MetaCyc_GHYD_1003_MONOMER.
- H(+) + NADH(2-) + acetyl-CoA(4-) ⇌ CoA + acetaldehyde + NAD(+) in the intracellular. acetaldehyde:NAD+ oxidoreductase (CoA-acetylating) (EC 1.2.1.10), encoded by MetaCyc_GHYD_1991_MONOMER or MetaCyc_GHYD_2214_MONOMER.
- NAD(+) + (S)-malate ⇌ NADH(2-) + CO(2) + pyruvate in the intracellular. (S)-malate:NAD+ oxidoreductase (decarboxylating) (EC 1.1.1.38, 1.1.1.39, 1.1.1.40, 4.1.1.3), encoded by MetaCyc_GHYD_1700_MONOMER.
- H(+) + CO(2) + reduced ferredoxin + acetyl-CoA(4-) ⇌ CoA + oxidized ferredoxin + pyruvate in the intracellular. pyruvate:ferredoxin 2-oxidoreductase (CoA-acetylating) (EC 1.2.7.-, 1.2.7.1), encoded by CDVA01_0260 or CDVA01_0273 or CDVA01_0533 or CDVA01_1547.
- pyruvate + ATP ⇌ H(+) + ADP + phosphoenolpyruvate in the intracellular. ATP:pyruvate 2-O-phosphotransferase (EC 2.7.1.40), encoded by CDVA01_1428 or CDVA01_1642 or MetaCyc_GHYD_1466_MONOMER.
- pyruvate + ribonucleoside triphosphate ⇌ ribonucleoside diphosphate + phosphoenolpyruvate in the intracellular. NTP:pyruvate O2-phosphotransferase (EC 2.7.1.40), encoded by CDVA01_1428.
- CO(2) + ADP + phosphoenolpyruvate ⇌ ATP + oxaloacetate in the intracellular. ATP:oxaloacetate carboxy-lyase (transphosphorylating;phosphoenolpyruvate-forming) (EC 4.1.1.49), encoded by CDVA01_0995 or CDVA01_1989 or MetaCyc_GHYD_1024_MONOMER or MetaCyc_GHYD_2049_MONOMER.
- H(+) + oxaloacetate + NADPH ⇌ NADP(+) + (S)-malate in the intracellular. (S)-malate:NADP+ oxidoreductase (EC 1.1.1.299, 1.1.1.82), encoded by CDVA01_1659 or MetaCyc_GHYD_1700_MONOMER.
- CO(2) + pyruvate + NADPH ⇌ NADP(+) + (S)-malate in the intracellular. (S)-Malate:NADP+ oxidoreductase(oxaloacetate-decarboxylating) (EC 1.1.1.38, 1.1.1.39, 1.1.1.40, 4.1.1.3), encoded by MetaCyc_GHYD_1700_MONOMER.
- CO(2) + phosphoenolpyruvate + phosphate ⇌ diphosphate(3-) + oxaloacetate in the intracellular. diphosphate:oxaloacetate carboxy-lyase (transphosphorylating;phosphoenolpyruvate-forming) (EC 4.1.1.38), encoded by MetaCyc_GHYD_1024_MONOMER or MetaCyc_GHYD_2049_MONOMER.
- H2O + pyruvate + ATP ⇌ 2 H(+) + AMP + phosphoenolpyruvate + phosphate in the intracellular. ATP:pyruvate,water phosphotransferase (EC 2.7.9.2), encoded by CDVA01_1428.
- succinate(2-) + Ubiquinone ⇌ Ubiquinol + fumarate(2-) in the intracellular. Succinate:ubiquinone oxidoreductase (EC 1.3.5.1), encoded by CDVA01_0262 or CDVA01_0263 or CDVA01_0264.

Genes: CDVA01_1547, CDVA01_0971, CDVA01_0972, CDVA01_0260, CDVA01_0533, MetaCyc_GHYD_1586_MONOMER, MetaCyc_GHYD_1845_MONOMER, CDVA01_0320, CDVA01_2061, MetaCyc_GHYD_334_MONOMER, MetaCyc_GHYD_2121_MONOMER, CDVA01_1428, CDVA01_1642, MetaCyc_GHYD_1466_MONOMER, CDVA01_1512, CDVA01_1989, CDVA01_0995, MetaCyc_GHYD_1024_MONOMER, MetaCyc_GHYD_2049_MONOMER, CDVA01_0811, MetaCyc_GHYD_836_MONOMER, CDVA01_1659, CDVA01_0534, CDVA01_0621, MetaCyc_GHYD_552_MONOMER, CDVA01_0167, MetaCyc_GHYD_179_MONOMER, CDVA01_1884, MetaCyc_GHYD_1940_MONOMER, CDVA01_1883, MetaCyc_GHYD_1939_MONOMER, MetaCyc_GHYD_640_MONOMER, MetaCyc_GHYD_1011_MONOMER, CDVA01_0273, MetaCyc_GHYD_286_MONOMER, MetaCyc_GHYD_287_MONOMER, CDVA01_1375, CDVA01_1789, CDVA01_0673, CDVA01_0537, CDVA01_1416, CDVA01_0262, CDVA01_0263, CDVA01_0264, MetaCyc_GHYD_1700_MONOMER, MetaCyc_GHYD_1003_MONOMER, MetaCyc_GHYD_1991_MONOMER, MetaCyc_GHYD_2214_MONOMER, MetaCyc_GHYD_2072_MONOMER

Subsystem: Pyruvate metabolism